# Pyrimidine metabolism - Dietzia sp. oral taxon 368
KEGG pathway dit00240
Organism: Dietzia sp. oral taxon 368 (Prokaryotes > Bacteria > Actinomycetota > Dietzia)
Projected from a reference pathway through KEGG orthologs, so not all of it need apply to this organism.
Class: Metabolism > Nucleotide metabolism

Pyrimidine deoxyribonucleotide biosynthesis, UDP => dTTP (module M00938, complete in this genome):
Step 1: UDP => dUDP. dUDP + Thioredoxin disulfide + H2O <=> Thioredoxin + UDP (R02018, EC 1.17.4.1). Catalysed by ribonucleoside-diphosphate reductase alpha chain: C3V38_11005; ribonucleoside-diphosphate reductase beta chain: nrdF (C3V38_11010).
Step 2: dUDP <=> dUTP. ATP + dUDP <=> ADP + dUTP (R02331, EC 2.7.4.6). Catalysed by nucleoside-diphosphate kinase: C3V38_11390.
Step 3: dUTP => dUMP. dUTP + H2O <=> dUMP + Diphosphate (R02100, EC 3.6.1.23). Catalysed by dUTP diphosphatase: C3V38_13285.
Step 4: dUMP => dTMP. dUMP + 5,10-Methylenetetrahydrofolate <=> Dihydrofolate + dTMP (R02101, EC 2.1.1.45). Catalysed by thymidylate synthase: C3V38_01325. Alternatively: 5,10-Methylenetetrahydrofolate + dUMP + NADPH + H+ <=> Tetrahydrofolate + dTMP + NADP+ (R06613, EC 2.1.1.148). Catalysed by thymidylate synthase (FAD): thyX (C3V38_14730).
Step 5: dTMP => dTDP. ATP + dTMP <=> ADP + dTDP (R02094, EC 2.7.4.9). Catalysed by dTMP kinase: C3V38_10680.
Step 6: dTDP <=> dTTP. ATP + dTDP <=> ADP + dTTP (R02093, EC 2.7.4.6). Catalysed by nucleoside-diphosphate kinase: C3V38_11390.

Deoxyribonucleotide biosynthesis, ADP/GDP/CDP/UDP => dATP/dGTP/dCTP/dUTP (module M00053, complete in this genome):
Step 1: ADP => dADP. dADP + Thioredoxin disulfide + H2O <=> Thioredoxin + ADP (R02017, EC 1.17.4.1). Catalysed by ribonucleoside-diphosphate reductase alpha chain: C3V38_11005; ribonucleoside-diphosphate reductase beta chain: nrdF.
Step 2: dADP => dATP. ATP + dADP <=> ADP + dATP (R01137, EC 2.7.4.6). Catalysed by nucleoside-diphosphate kinase: C3V38_11390.
Step 3: New starting compound: GDP => dGDP. dGDP + Thioredoxin disulfide + H2O <=> GDP + Thioredoxin (R02019, EC 1.17.4.1). Catalysed by ribonucleoside-diphosphate reductase alpha chain: C3V38_11005; ribonucleoside-diphosphate reductase beta chain: nrdF.
Step 4: dGDP => dGTP. ATP + dGDP <=> ADP + dGTP (R01857, EC 2.7.4.6). Catalysed by nucleoside-diphosphate kinase: C3V38_11390.
Step 5: New starting compound: CDP => dCDP. dCDP + Thioredoxin disulfide + H2O <=> Thioredoxin + CDP (R02024, EC 1.17.4.1). Catalysed by ribonucleoside-diphosphate reductase alpha chain: C3V38_11005; ribonucleoside-diphosphate reductase beta chain: nrdF.
Step 6: dCDP <=> dCTP. ATP + dCDP <=> ADP + dCTP (R02326, EC 2.7.4.6). Catalysed by nucleoside-diphosphate kinase: C3V38_11390.
Step 7: New starting compound: UDP => dUDP. Reaction R02018 (C3V38_11005, nrdF), as in step 1 of module M00938.
Step 8: dUDP <=> dUTP. Reaction R02331 (C3V38_11390), as in step 2 of module M00938.

De novo pyrimidine biosynthesis, glutamine (+ PRPP) => UMP (module M00051, partly present):
Step 1: L-Glutamine => Carbamoyl phosphate. 2 ATP + L-Glutamine + HCO3- + H2O <=> 2 ADP + Orthophosphate + L-Glutamate + Carbamoyl phosphate (R00575, EC 6.3.5.5). Catalysed by carbamoyl-phosphate synthase large subunit: carB (C3V38_14215); carbamoyl-phosphate synthase small subunit: C3V38_14220.
Step 2: Carbamoyl phosphate => N-Carbamoyl-L-aspartate. Carbamoyl phosphate + L-Aspartate <=> Orthophosphate + N-Carbamoyl-L-aspartate (R01397, EC 2.1.3.2). Catalysed by aspartate carbamoyltransferase catalytic subunit: C3V38_14235.
Step 3: N-Carbamoyl-L-aspartate <=> (S)-Dihydroorotate. (S)-Dihydroorotate + H2O <=> N-Carbamoyl-L-aspartate (R01993, EC 3.5.2.3). Catalysed by dihydroorotase: C3V38_14230.
Step 4: (S)-Dihydroorotate <=> Orotate. (S)-Dihydroorotate + Quinone <=> Orotate + Hydroquinone (R01868, EC 1.3.5.2). Catalysed by dihydroorotate dehydrogenase: C3V38_13790.
Step 5: Orotate + 5-Phospho-alpha-D-ribose 1-diphosphate <=> Orotidine 5'-phosphate. Orotidine 5'-phosphate + Diphosphate <=> Orotate + 5-Phospho-alpha-D-ribose 1-diphosphate (R01870, EC 2.4.2.10). Catalysed by orotate phosphoribosyltransferase: C3V38_03730.
Step 6: Orotidine 5'-phosphate => UMP. Orotidine 5'-phosphate <=> UMP + CO2 (R00965, EC 4.1.1.23). Catalysed by orotidine-5'-phosphate decarboxylase: pyrF (C3V38_14210).

Pyrimidine ribonucleotide biosynthesis, UMP => UDP/UTP,CDP/CTP (module M00052, partly present):
Step 1: UMP <=> UDP. Reaction R00158. No gene is listed for this step.
Step 2: UDP <=> UTP. ATP + UDP <=> ADP + UTP (R00156, EC 2.7.4.6). Catalysed by nucleoside-diphosphate kinase: C3V38_11390.
Step 3: UTP => CTP. ATP + UTP + Ammonia <=> ADP + Orthophosphate + CTP (R00571, EC 6.3.4.2). Catalysed by CTP synthase: C3V38_13005. Alternatively: ATP + UTP + L-Glutamine + H2O <=> ADP + Orthophosphate + CTP + L-Glutamate (R00573, EC 6.3.4.2). Catalysed by CTP synthase: C3V38_13005.
Step 4: CTP <=> CDP. ATP + CDP <=> ADP + CTP (R00570, EC 2.7.4.6). Catalysed by nucleoside-diphosphate kinase: C3V38_11390.

Further reactions:
3-Oxopropanoate => 3-Hydroxypropanoate. 3-Hydroxypropanoate + NADP+ <=> 3-Oxopropanoate + NADPH + H+ (R09289, EC 1.1.1.-). Catalysed by 3-hydroxypropanoate dehydrogenase: C3V38_03755.
Uracil => UMP. UMP + Diphosphate <=> Uracil + 5-Phospho-alpha-D-ribose 1-diphosphate (R00966, EC 2.4.2.9). Catalysed by uracil phosphoribosyltransferase: C3V38_10515; pyrimidine operon attenuation protein / uracil phosphoribosyltransferase: C3V38_14240.
UMP => Uridine. UMP + H2O <=> Uridine + Orthophosphate (R00963, EC 3.1.3.5). Catalysed by 5'-nucleotidase: C3V38_07845.
dUMP => dUDP. ATP + dUMP <=> ADP + dUDP (R02098, EC 2.7.4.9). Catalysed by dTMP kinase: C3V38_10680.
dUMP => Deoxyuridine. dUMP + H2O <=> Deoxyuridine + Orthophosphate (R02102, EC 3.1.3.5). Catalysed by 5'-nucleotidase: C3V38_07845.
Deoxyuridine <=> Uracil. Deoxyuridine + Orthophosphate <=> Uracil + 2-Deoxy-D-ribose 1-phosphate (R02484, EC 2.4.2.4). Catalysed by thymidine phosphorylase: C3V38_10485.
dTMP => Thymidine. dTMP + H2O <=> Thymidine + Orthophosphate (R01569, EC 3.1.3.5). Catalysed by 5'-nucleotidase: C3V38_07845.
Thymidine <=> Thymine + 2-Deoxy-D-ribose 1-phosphate. Thymidine + Orthophosphate <=> Thymine + 2-Deoxy-D-ribose 1-phosphate (R01570, EC 2.4.2.4). Catalysed by thymidine phosphorylase: C3V38_10485.
dTTP => dTMP. dTTP + H2O <=> dTMP + Diphosphate (R11323, EC 3.6.1.-). Catalysed by nucleoside triphosphate pyrophosphatase: C3V38_10560.
UTP => UMP. UTP + H2O <=> UMP + Diphosphate (R00662, EC 3.6.1.-). Catalysed by nucleoside triphosphate pyrophosphatase: C3V38_10560.
CTP => CMP. CTP + H2O <=> CMP + Diphosphate (R00515, EC 3.6.1.-). Catalysed by nucleoside triphosphate pyrophosphatase: C3V38_10560.
Cytosine => Uracil. Cytosine + H2O <=> Uracil + Ammonia (R00974, EC 3.5.4.1). Catalysed by cytosine/creatinine deaminase: C3V38_02945.
CMP => Cytidine. CMP + H2O <=> Cytidine + Orthophosphate (R00511, EC 3.1.3.5). Catalysed by 5'-nucleotidase: C3V38_07845.
CMP <=> CDP. ATP + CMP <=> ADP + CDP (R00512, EC 2.7.4.25). Catalysed by CMP/dCMP kinase: C3V38_13040.
dCMP => Deoxycytidine. dCMP + H2O <=> Deoxycytidine + Orthophosphate (R01664, EC 3.1.3.5). Catalysed by 5'-nucleotidase: C3V38_07845.
dCMP <=> dCDP. ATP + dCMP <=> ADP + dCDP (R01665, EC 2.7.4.25). Catalysed by CMP/dCMP kinase: C3V38_13040.
2'-Deoxy-5-hydroxymethylcytidine-5'-diphosphate => 2'-Deoxy-5-hydroxymethylcytidine-5'-triphosphate. 2'-Deoxy-5-hydroxymethylcytidine-5'-diphosphate + ATP <=> 2'-Deoxy-5-hydroxymethylcytidine-5'-triphosphate + ADP (R00139, EC 2.7.4.6). Catalysed by nucleoside-diphosphate kinase: C3V38_11390.
Deoxycytidine => Deoxyuridine. Deoxycytidine + H2O <=> Deoxyuridine + Ammonia (R02485, EC 3.5.4.5). Catalysed by cytidine deaminase: C3V38_10480.
dCTP => dUTP. dCTP + H2O <=> dUTP + Ammonia (R02325, EC 3.5.4.13). Catalysed by dCTP deaminase: C3V38_03890.
Cytidine => Uridine. Cytidine + H2O <=> Uridine + Ammonia (R01878, EC 3.5.4.5). Catalysed by cytidine deaminase: C3V38_10480.
5-Methylcytosine => Thymine. 5-Methylcytosine + H2O <=> Thymine + Ammonia (R01411, EC 3.5.4.1). Catalysed by cytosine/creatinine deaminase: C3V38_02945.

Compounds on the reference map, across all species:
UDP; DNA; RNA; CMP; CTP; L-Glutamine; UTP; Urea; beta-Alanine; UMP; Uracil; CDP; 5-Phospho-alpha-D-ribose 1-diphosphate; Carbamoyl phosphate; Thymine; Thymidine; 3-Oxopropanoate; dCMP; Orotate; Uridine; (S)-Dihydroorotate; dTDP; dTMP; dUMP; Cytosine; Malonate; 5,6-Dihydrouracil; N-Carbamoyl-L-aspartate; dCTP; dTTP; dUTP; Cytidine; Deoxyuridine; 2-Deoxy-D-ribose 1-phosphate; dCDP; Barbiturate; Deoxycytidine; 3',5'-Cyclic CMP; 3-Hydroxypropanoate; Orotidine 5'-phosphate; Pseudouridine 5'-phosphate; (R)-3-Amino-2-methylpropanoate; dUDP; 3'-UMP; Carbamate; Pseudouridine; Methylmalonate; 2',3'-Cyclic CMP; 2',3'-Cyclic UMP; 5-Methylcytosine; 3-Ureidopropionate; 5-Hydroxymethyldeoxycytidylate; 5-Methylbarbiturate; 3'-CMP; P1,P4-Bis(5'-uridyl) tetraphosphate; 2'-Deoxy-5-hydroxymethylcytidine-5'-diphosphate; 2'-Deoxy-5-hydroxymethylcytidine-5'-triphosphate; 3-Oxo-3-ureidopropanoate; (Z)-3-Ureidoacrylate peracid; (Z)-3-Peroxyaminoacrylate; Aminoacrylate; Ureidoacrylate; 3-Oxo-3-ureidoisobutyrate; (R)-5,6-Dihydrothymine; (R)-3-Ureidoisobutyrate; 3',5'-Cyclic UMP

Modules complete in this genome:
Deoxyribonucleotide biosynthesis, ADP/GDP/CDP/UDP => dATP/dGTP/dCTP/dUTP (M00053)
Pyrimidine deoxyribonucleotide biosynthesis, UDP => dTTP (M00938)

Related pathways:
Pentose phosphate pathway; Arginine biosynthesis; Alanine, aspartate and glutamate metabolism; Valine, leucine and isoleucine degradation; beta-Alanine metabolism
